One subsystem of EMBL GEMs Sinorhizobium fredii HH103, a genome-scale metabolic model of Sinorhizobium fredii HH103: 7 reactions and 10 genes.
The model file names no subsystems; reactions are grouped by the subsystem or pathway that their identifiers have in BiGG, VMH, KEGG or MetaCyc, so a group may be only a fragment of its pathway.

reaction | equation | compartment | EC | gene rule | PMID
Allantoinase | Allantoin + H2O → Allantoate + H+ | cytosol | 3.5.2.5 | WP_014329200.1 or WP_014332755.1 | -
GLYCL 2 | CO2 + 5,10-Methylenetetrahydrofolate + Nicotinamide adenine dinucleotide - reduced + Ammonium → Glycine + Nicotinamide adenine dinucleotide + 5,6,7,8-Tetrahydrofolate | cytosol | 2.1.2.10 | WP_014329021.1 or WP_037448869.1 | -
Carboxylic acid dissociation | CO2 + H2O ⇌ Carbonic acid | cytosol | - | WP_014330344.1 | -
Ferredoxin-nitrate reductase | 2 H+ + Nitrate + 2 Reduced ferredoxin → H2O + Nitrite + 2 Oxidized ferredoxin | cytosol | 1.7.7.2 | WP_014332132.1 | -
Nitrate reductase (Ubiquinol-8) | Ubiquinol-8 [cytosol] + Nitrate [periplasm] → Ubiquinone-8 [cytosol] + H2O [periplasm] + Nitrite [periplasm] | several | - | WP_014327938.1 and WP_014327939.1 and WP_014327940.1 | -
Nitrate reductase (Menaquinol-8) (periplasm) | Menaquinol 8 [cytosol] + Nitrate [periplasm] → Menaquinone 8 [cytosol] + H2O [periplasm] + Nitrite [periplasm] | several | 1.7.99.4 | WP_014327938.1 and WP_014327939.1 and WP_014327940.1 | -
Ureidoglycolate hydrolase | 2 H+ + H2O + (-)-Ureidoglycolate → CO2 + Glyoxylate + 2 Ammonium | cytosol | 3.5.3.19 | WP_014329198.1 | -

Genes: WP_014329200.1, WP_014332755.1, WP_014329021.1, WP_037448869.1, WP_014330344.1, WP_014332132.1, WP_014327938.1, WP_014327939.1, WP_014327940.1, WP_014329198.1

Subsystem: Nitrogen metabolism